One subsystem of AGORA2 Acinetobacter baumannii OIFC137, a genome-scale metabolic model of Acinetobacter baumannii OIFC137, version 2.01: 3 reactions and 8 genes.

1. Superoxide Dismutase, EC 1.15.1.1
   2 H+ + 2 superoxide => Hydrogen peroxide + O2  (cytosol)
   Genes: ACIN3137_RS11715 or ACIN3137_RS16310
   KEGG R00275; MetaNetX MNXR104498

2. hydrogen peroxide reductase (thioredoxin), EC 1.11.1.7
   Hydrogen peroxide + Reduced thioredoxin => 2 H2O + Oxidized thioredoxin  (cytosol)
   Genes: ACIN3137_RS21105 or ACIN3137_RS15445
   MetaNetX MNXR84323

3. Hydrogen-Peroxide:Hydrogen-Peroxide Oxidoreductase Ec:1.11.1.6
   2 Hydrogen peroxide => 2 H2O + O2  (cytosol)
   Genes: ACIN3137_RS06795 or ACIN3137_RS20075 or ACIN3137_RS08695 or ACIN3137_RS06465
   MetaNetX MNXR1045

Subsystem: ROS detoxification